Pyrimidine catabolism in Sinorhizobium fredii HH103
Subsystem of EMBL GEMs Sinorhizobium fredii HH103, a genome-scale metabolic model of Sinorhizobium fredii HH103. It holds 3 reactions and 3 genes.
The model file names no subsystems; reactions are grouped by the subsystem or pathway that their identifiers have in BiGG, VMH, KEGG or MetaCyc, so a group may be only a fragment of its pathway.

1. Dihydropyrimidinase (5,6-dihydrouracil) (DHPM1), EC 3.5.2.2
   5,6-dihydrouracil + H2O => H+ + N-Carbamoyl-beta-alanine  (cytosol)
   Genes: WP_037469112.1

2. B-ureidopropionase (UPPN), EC 3.5.1.6
   2 H+ + H2O + N-Carbamoyl-beta-alanine => Beta-Alanine + CO2 + Ammonium  (cytosol)
   Genes: WP_014329281.1

3. Dihydrouracil dehydrogenase (NADP) (DURAD), EC 1.3.1.2
   5,6-dihydrouracil + NADP+ <=> H+ + NADPH + Uracil  (cytosol)
   Genes: WP_014329276.1

Genes: WP_037469112.1, WP_014329276.1, WP_014329281.1